Nucleotide interconversion in Roseburia intestinalis
Subsystem of Roseburia_intestinalis_L1_82_kbase_refined (hzauzqy/Exogenous-Nutrients), a genome-scale metabolic model of Roseburia intestinalis. It holds 46 reactions and 35 genes.

1. 2,3-Cyclic UMP 3-nucleotidohydrolase (23PDE2)
   2,3-cyclic UMP(1-) + H2O → 3-UMP(2-) + H+  (cytosol)
   Genes: Roseburia_intestinalis_L1-82.fna_assembly.RAST.CDS.4080

2. 2,3-Cyclic CMP 3-nucleotidohydrolase (23PDE4)
   2,3-Cyclic CMP + H2O → 3-cmp + H+  (cytosol)
   Genes: Roseburia_intestinalis_L1-82.fna_assembly.RAST.CDS.4080

3. 2,3-Cyclic AMP 3-nucleotidohydrolase (23PDE7)
   2,3-Cyclic AMP + H2O → 3-AMP(2-) + H+  (cytosol)
   Genes: Roseburia_intestinalis_L1-82.fna_assembly.RAST.CDS.4080

4. 2,3-Cyclic GMP 3-nucleotidohydrolase (23PDE9)
   2,3-Cyclic GMP + H2O → 3-GMP + H+  (cytosol)
   Genes: Roseburia_intestinalis_L1-82.fna_assembly.RAST.CDS.4080

5. Adenylate Kinase (ADK1), EC 2.7.4.3
   AMP + ATP ⇌ 2 ADP  (cytosol)
   Genes: Roseburia_intestinalis_L1-82.fna_assembly.RAST.CDS.3746

6. adenylate kinase (dTTP) (ADK10)
   AMP + dTTP ⇌ ADP + dTDP  (cytosol)

7. adenylate kinase (Inorganic triphosphate) (ADK2), EC 2.7.4.3
   AMP + triphosphate(5-) ⇌ ADP + Diphosphate  (cytosol)
   Genes: Roseburia_intestinalis_L1-82.fna_assembly.RAST.CDS.3746

8. ADPribose Diphosphatase (ADPRDP), EC 3.6.1.13
   ADPribose + H2O → AMP + 2 H+ + alpha-D-Ribose 5-phosphate  (cytosol)
   Genes: Roseburia_intestinalis_L1-82.fna_assembly.RAST.CDS.1815

9. Ap4A Hydrolase, Asymmetrically (AP4AH1), EC 3.6.1.17, 3.6.1.61
   P(1),P(4)-bis(5-adenosyl) tetraphosphate(4-) + H2O → AMP + ATP + 2 H+  (cytosol)
   Genes: Roseburia_intestinalis_L1-82.fna_assembly.RAST.CDS.1937

10. 3, 5-Bisphosphate Nucleotidase (BPNT), EC 3.1.3.7, 3.1.3.97
   H2O + adenosine 3,5-bismonophosphate(4-) → AMP + phosphate  (cytosol)

11. CTP Synthase (NH3) (CTPS1), EC 6.3.4.2
   ATP + Ammonium + UTP → ADP + CTP + 2 H+ + phosphate  (cytosol)
   Genes: Roseburia_intestinalis_L1-82.fna_assembly.RAST.CDS.601

12. ribonucleoside-triphosphate reductase (CTP) (RNTR3), EC 1.17.4.2
   CTP + Reduced thioredoxin → dCTP + H2O + Oxidized thioredoxin  (cytosol)
   Genes: Roseburia_intestinalis_L1-82.fna_assembly.RAST.CDS.1456

13. ATPcytidine 5-Phosphotransferase (CYTDK1), EC 2.7.1.213, 2.7.1.48
   ATP + Cytidine → ADP + CMP + H+  (cytosol)
   Genes: Roseburia_intestinalis_L1-82.fna_assembly.RAST.CDS.1853

14. cytidine kinase (GTP) (CYTDK2), EC 2.7.1.213, 2.7.1.48
   Cytidine + GTP → CMP + GDP + H+  (cytosol)
   Genes: Roseburia_intestinalis_L1-82.fna_assembly.RAST.CDS.1853

15. ITPcytidine 5-phosphotransferase (CYTDK3)
   Cytidine + ITP(3-) → CMP + H+ + IDP(3-)  (cytosol)
   Genes: Roseburia_intestinalis_L1-82.fna_assembly.RAST.CDS.1853

16. UTPcytidine 5-phosphotransferase (CYTDK4)
   Cytidine + UTP → CMP + H+ + UDP  (cytosol)
   Genes: Roseburia_intestinalis_L1-82.fna_assembly.RAST.CDS.1853

17. Cytidylate Kinase (CMP) (CYTK1), EC 2.7.4.14, 2.7.4.25
   ATP + CMP ⇌ ADP + CDP  (cytosol)
   Genes: Roseburia_intestinalis_L1-82.fna_assembly.RAST.CDS.2032 or Roseburia_intestinalis_L1-82.fna_assembly.RAST.CDS.2218 or Roseburia_intestinalis_L1-82.fna_assembly.RAST.CDS.152 or Roseburia_intestinalis_L1-82.fna_assembly.RAST.CDS.3644 or Roseburia_intestinalis_L1-82.fna_assembly.RAST.CDS.3687 or Roseburia_intestinalis_L1-82.fna_assembly.RAST.CDS.318 or Roseburia_intestinalis_L1-82.fna_assembly.RAST.CDS.3426

18. Cytidylate Kinase (dCMP) (CYTK2), EC 2.7.4.13, 2.7.4.14, 2.7.4.25
   ATP + dCMP ⇌ ADP + dCDP  (cytosol)
   Genes: Roseburia_intestinalis_L1-82.fna_assembly.RAST.CDS.2032 or Roseburia_intestinalis_L1-82.fna_assembly.RAST.CDS.2218 or Roseburia_intestinalis_L1-82.fna_assembly.RAST.CDS.152 or Roseburia_intestinalis_L1-82.fna_assembly.RAST.CDS.3644 or Roseburia_intestinalis_L1-82.fna_assembly.RAST.CDS.3687 or Roseburia_intestinalis_L1-82.fna_assembly.RAST.CDS.318 or Roseburia_intestinalis_L1-82.fna_assembly.RAST.CDS.3426

19. Deoxyguanylate Kinase (dGMP:ATP) (DGK1), EC 2.7.4.12, 2.7.4.13, 2.7.4.8
   ATP + dGMP ⇌ ADP + dGDP  (cytosol)
   Genes: Roseburia_intestinalis_L1-82.fna_assembly.RAST.CDS.1984

20. DTMP Kinase (DTMPK), EC 2.7.4.12, 2.7.4.13, 2.7.4.9
   ATP + dTMP → ADP + dTDP  (cytosol)

21. Deoxyuridine Phosphorylase (DURIPP), EC 2.4.2.1, 2.4.2.2, 2.4.2.3
   Deoxyuridine + phosphate ⇌ 2-Deoxy-D-ribose 1-phosphate + uracil  (cytosol)
   Genes: Roseburia_intestinalis_L1-82.fna_assembly.RAST.CDS.2068 or Roseburia_intestinalis_L1-82.fna_assembly.RAST.CDS.1691

22. 5-Nucleotidase (dAMP) (NTD6), EC 3.1.3.5, 3.1.3.89
   dAMP(2-) + H2O → 2-deoxyadenosine + phosphate  (cytosol)
   Genes: Roseburia_intestinalis_L1-82.fna_assembly.RAST.CDS.2260 or Roseburia_intestinalis_L1-82.fna_assembly.RAST.CDS.4077 or Roseburia_intestinalis_L1-82.fna_assembly.RAST.CDS.4087

23. 5-Nucleotidase (AMP) (NTD7), EC 3.1.3.5
   AMP + H2O → Adenosine + phosphate  (cytosol)
   Genes: Roseburia_intestinalis_L1-82.fna_assembly.RAST.CDS.4077 or Roseburia_intestinalis_L1-82.fna_assembly.RAST.CDS.4087

24. Purine-Nucleoside Phosphorylase (Adenosine) (PUNP1), EC 2.4.2.1
   Adenosine + phosphate ⇌ Adenine + alpha-D-Ribose 1-phosphate  (cytosol)
   Genes: Roseburia_intestinalis_L1-82.fna_assembly.RAST.CDS.1691

25. adenine deaminase (ADD), EC 3.5.4.2
   Adenine + H2O + H+ → Hypoxanthine + Ammonium  (cytosol)
   Genes: Roseburia_intestinalis_L1-82.fna_assembly.RAST.CDS.1138

26. Purine-Nucleoside Phosphorylase (Xanthosine) (PUNP7), EC 2.4.2.-, 2.4.2.1
   phosphate + xanthosine ⇌ alpha-D-Ribose 1-phosphate + Xanthine  (cytosol)
   Genes: Roseburia_intestinalis_L1-82.fna_assembly.RAST.CDS.1691

27. 5-Nucleotidase (dGMP) (NTD8), EC 3.1.3.5, 3.1.3.89
   dGMP + H2O → Deoxyguanosine + phosphate  (cytosol)
   Genes: Roseburia_intestinalis_L1-82.fna_assembly.RAST.CDS.4077 or Roseburia_intestinalis_L1-82.fna_assembly.RAST.CDS.4087 or Roseburia_intestinalis_L1-82.fna_assembly.RAST.CDS.2260

28. nucleoside-triphosphatase (GTP) (NTP3), EC 3.6.1.15, 3.6.1.5, 3.6.5.1
   GTP + H2O → GDP + H+ + phosphate  (cytosol)
   Genes: Roseburia_intestinalis_L1-82.fna_assembly.RAST.CDS.1492

29. Nucleoside Triphosphate Pyrophosphorylase (dITP) (NTPP10), EC 3.6.1.-, 3.6.1.66
   dITP(4-) + H2O → 2-deoxyinosine 5-phosphate(2-) + H+ + Diphosphate  (cytosol)
   Genes: Roseburia_intestinalis_L1-82.fna_assembly.RAST.CDS.3449

30. Nucleoside Triphosphate Pyrophosphorylase (XTP) (NTPP11), EC 3.6.1.-, 3.6.1.66
   H2O + XTP → H+ + Diphosphate + Xanthosine 5-phosphate  (cytosol)
   Genes: Roseburia_intestinalis_L1-82.fna_assembly.RAST.CDS.3449

31. GMP Synthase (GMPS2), EC 6.3.5.2
   ATP + L-glutamine + H2O + Xanthosine 5-phosphate → AMP + L-glutamate + GMP + 2 H+ + Diphosphate  (cytosol)
   Genes: Roseburia_intestinalis_L1-82.fna_assembly.RAST.CDS.681 or Roseburia_intestinalis_L1-82.fna_assembly.RAST.CDS.681

32. Guanylate Kinase (GMP:ATP) (GK1), EC 2.7.4.8
   ATP + GMP ⇌ ADP + GDP  (cytosol)
   Genes: Roseburia_intestinalis_L1-82.fna_assembly.RAST.CDS.4224 or Roseburia_intestinalis_L1-82.fna_assembly.RAST.CDS.1984

33. guanylate kinase (GMPdATP) (GK2), EC 2.7.4.8
   dATP + GMP ⇌ dADP + GDP  (cytosol)
   Genes: Roseburia_intestinalis_L1-82.fna_assembly.RAST.CDS.1984

34. ATP:AMP Phosphotransferase Ec:2.7.4.11 (r0345)
   ATP + dAMP(2-) ⇌ ADP + dADP  (cytosol)
   Genes: Roseburia_intestinalis_L1-82.fna_assembly.RAST.CDS.3746

35. 5-Nucleotidase (GMP) (NTD9), EC 3.1.3.5
   GMP + H2O → Guanosine + phosphate  (cytosol)
   Genes: Roseburia_intestinalis_L1-82.fna_assembly.RAST.CDS.2260 or Roseburia_intestinalis_L1-82.fna_assembly.RAST.CDS.4077 or Roseburia_intestinalis_L1-82.fna_assembly.RAST.CDS.4087

36. 5-Nucleotidase (XMP) (NTD10), EC 3.1.3.5
   H2O + Xanthosine 5-phosphate → phosphate + xanthosine  (cytosol)
   Genes: Roseburia_intestinalis_L1-82.fna_assembly.RAST.CDS.4087 or Roseburia_intestinalis_L1-82.fna_assembly.RAST.CDS.4077 or Roseburia_intestinalis_L1-82.fna_assembly.RAST.CDS.2260

37. Nucleoside Triphosphate Pyrophosphorylase (ITP) (NTPP9), EC 3.6.1.-, 3.6.1.8, 3.6.1.9
   H2O + ITP(3-) → H+ + IMP + Diphosphate  (cytosol)
   Genes: Roseburia_intestinalis_L1-82.fna_assembly.RAST.CDS.3449

38. Adenylosuccinate Synthase (ADSS), EC 6.3.4.4
   L-aspartate + GTP + IMP → N6-(1,2-Dicarboxyethyl)-AMP + GDP + 2 H+ + phosphate  (cytosol)
   Genes: Roseburia_intestinalis_L1-82.fna_assembly.RAST.CDS.3182 or Roseburia_intestinalis_L1-82.fna_assembly.RAST.CDS.1731

39. IMP Dehydrogenase (IMPD), EC 1.1.1.205
   H2O + IMP + NAD+ → H+ + NADH + Xanthosine 5-phosphate  (cytosol)
   Genes: Roseburia_intestinalis_L1-82.fna_assembly.RAST.CDS.3079

40. guanosine-3,5-bis(diphosphate) 3-diphosphatase (PPGPPDP), EC 3.1.7.2
   H2O + Guanosine 3,5-bis(diphosphate) → GDP + Diphosphate  (cytosol)
   Genes: Roseburia_intestinalis_L1-82.fna_assembly.RAST.CDS.3310

41. Ribonucleoside-Diphosphate Reductase (GDP) (RNDR2), EC 1.17.4.1
   GDP + Reduced thioredoxin → dGDP + H2O + Oxidized thioredoxin  (cytosol)
   Genes: Roseburia_intestinalis_L1-82.fna_assembly.RAST.CDS.572 or Roseburia_intestinalis_L1-82.fna_assembly.RAST.CDS.325 or Roseburia_intestinalis_L1-82.fna_assembly.RAST.CDS.1805

42. ribonucleoside-triphosphate reductase (ATP) (RNTR1), EC 1.17.4.2
   ATP + Reduced thioredoxin → dATP + H2O + Oxidized thioredoxin  (cytosol)
   Genes: Roseburia_intestinalis_L1-82.fna_assembly.RAST.CDS.1456

43. ribonucleoside-triphosphate reductase (GTP) (RNTR2), EC 1.17.4.2
   GTP + Reduced thioredoxin → dGTP + H2O + Oxidized thioredoxin  (cytosol)
   Genes: Roseburia_intestinalis_L1-82.fna_assembly.RAST.CDS.1456

44. ribonucleoside-triphosphate reductase (UTP) (RNTR4), EC 1.17.4.2
   Reduced thioredoxin + UTP → dUTP + H2O + Oxidized thioredoxin  (cytosol)
   Genes: Roseburia_intestinalis_L1-82.fna_assembly.RAST.CDS.1456

45. Sulfate Adenylyltransferase (SADT), EC 2.7.7.4
   ATP + H+ + sulfate → 5-adenylyl sulfate(2-) + Diphosphate  (cytosol)
   Genes: Roseburia_intestinalis_L1-82.fna_assembly.RAST.CDS.3584 or Roseburia_intestinalis_L1-82.fna_assembly.RAST.CDS.3583

46. UMP Kinase (UMPK), EC 2.7.4.14, 2.7.4.22, 2.7.4.4
   ATP + UMP ⇌ ADP + UDP  (cytosol)
   Genes: Roseburia_intestinalis_L1-82.fna_assembly.RAST.CDS.2271